reconC (resendislab/Modeling_Heterogeneity_Cancer_Metabolism_MICOM): Exchange/demand reaction
Organism: Homo sapiens
80 reactions.

Boundary reactions, mitochondrion, leaves the system: dATP(4-); dCTP; dGTP; dTTP(4-).

Boundary reactions, nucleus, leaves the system: dCTP; dGTP; dTTP(4-).

Boundary reactions, cytoplasm, leaves the system: taurine; L-cystine.

Boundary reactions, endoplasmic reticulum, leaves the system: phosphatidylethanolamine.

Boundary reactions, extracellular space, both ways: 2-methylcitrate(3-); (S)-3-aminoisobutyric acid; acetate; acetoacetate; Acetone; acetylcholine; 2-oxoglutarate(2-); L-alanine; L-argininium(1+); L-asparagine; ATP(4-); calcium(2+); choline; cholesterol; chloride; carbon dioxide; L-cysteine; folic acid; D-galactose; L-glutamine; L-glutamate(1-); glycine; glycine betaine; proton; water; hydrogen peroxide; hydrogencarbonate; L-histidine; L-isoleucine; myo-inositol; (R)-lactate; (S)-lactate; L-leucine; L-lysinium(1+); L-methionine; sodium(1+); nicotinamide; ammonium; dioxygen; oxalate(2-); phosphatidylethanolamine; phosphatidylglycerol(1-); L-phenylalanine; hydrogenphosphate; L-proline; pyridoxal; pyridoxine; pyruvate; riboflavin; fatty acid anion; L-serine; sulfate; sphingosylphosphocholine acid; succinate(2-); thiamine(1+); thiamine(1+) monophosphate(2-); L-threonine; L-tryptophan; L-tyrosine; Urea; UTP(4-); L-valine; calciol; xylitol; orotate; S-sulfo-L-cysteine; 3-methyl-2-oxobutanoate; 4-methyl-2-oxopentanoate; 5-amino-1-(5-phospho-D-ribosyl)imidazole-4-carboxamide(2-); N-carbamoyl-L-aspartate(2-).